A KEGG organism pathway
Organism: Kosakonia calanthes (Prokaryotes > Bacteria > Enterobacteria > Kosakonia)
Derived from the reference map by orthology, which does not show that the pathway is active here.
Only part of this genome's gene assignments is listed here.

Reaction sequence 1 (genes listed for only part of it):
(1) Acetyl-[acyl-carrier protein] + Malonyl-[acyl-carrier protein] => Acetoacetyl-[acp]. Acetyl-[acyl-carrier protein] + Malonyl-[acyl-carrier protein] <=> Acetoacetyl-[acp] + CO2 + Acyl-carrier protein (R04355, EC 2.3.1.41). Catalysed by 3-oxoacyl-[acyl-carrier-protein] synthase I: fabB (AAEY27_07150).
(2) Acetoacetyl-[acp] => (3R)-3-Hydroxybutanoyl-[acyl-carrier protein]. Reaction R04533.
(3) (3R)-3-Hydroxybutanoyl-[acyl-carrier protein] => But-2-enoyl-[acyl-carrier protein]. (3R)-3-Hydroxybutanoyl-[acyl-carrier protein] <=> But-2-enoyl-[acyl-carrier protein] + H2O (R04428, EC 4.2.1.59). Catalysed by 3-hydroxyacyl-[acyl-carrier protein] dehydratase / trans-2-decenoyl-[acyl-carrier protein] isomerase: fabA (AAEY27_14125); 3-hydroxyacyl-[acyl-carrier-protein] dehydratase: fabZ (AAEY27_17855).
(4) But-2-enoyl-[acyl-carrier protein] => Butyryl-[acp]. Butyryl-[acp] + NAD+ <=> But-2-enoyl-[acyl-carrier protein] + NADH + H+ (R04429, EC 1.3.1.9). Catalysed by enoyl-[acyl-carrier protein] reductase I: fabI (AAEY27_10830). Alternatively: Butyryl-[acp] + NADP+ <=> But-2-enoyl-[acyl-carrier protein] + NADPH + H+ (R04430, EC 1.3.1.10). Catalysed by enoyl-[acyl-carrier protein] reductase I: fabI.
(5) Butyryl-[acp] + Malonyl-[acyl-carrier protein] => 3-Oxohexanoyl-[acp]. Butyryl-[acp] + Malonyl-[acyl-carrier protein] <=> 3-Oxohexanoyl-[acp] + CO2 + Acyl-carrier protein (R04952, EC 2.3.1.41). Catalysed by 3-oxoacyl-[acyl-carrier-protein] synthase I: fabB.
(6) 3-Oxohexanoyl-[acp] => (3R)-3-Hydroxyhexanoyl-[acyl-carrier protein]. Reaction R04953.
(7) (3R)-3-Hydroxyhexanoyl-[acyl-carrier protein] => trans-Hex-2-enoyl-[acp]. (3R)-3-Hydroxyhexanoyl-[acyl-carrier protein] <=> trans-Hex-2-enoyl-[acp] + H2O (R04954, EC 4.2.1.59). Catalysed by 3-hydroxyacyl-[acyl-carrier protein] dehydratase / trans-2-decenoyl-[acyl-carrier protein] isomerase: fabA; 3-hydroxyacyl-[acyl-carrier-protein] dehydratase: fabZ.
(8) trans-Hex-2-enoyl-[acp] => Hexanoyl-[acp]. Hexanoyl-[acp] + NAD+ <=> trans-Hex-2-enoyl-[acp] + NADH + H+ (R04955, EC 1.3.1.9). Catalysed by enoyl-[acyl-carrier protein] reductase I: fabI. Alternatively: Hexanoyl-[acp] + NADP+ <=> trans-Hex-2-enoyl-[acp] + NADPH + H+ (R04956, EC 1.3.1.10). Catalysed by enoyl-[acyl-carrier protein] reductase I: fabI.
(9) Hexanoyl-[acp] + Malonyl-[acyl-carrier protein] => 3-Oxooctanoyl-[acp]. Hexanoyl-[acp] + Malonyl-[acyl-carrier protein] <=> 3-Oxooctanoyl-[acp] + CO2 + Acyl-carrier protein (R04957, EC 2.3.1.41). Catalysed by 3-oxoacyl-[acyl-carrier-protein] synthase I: fabB.
(10) 3-Oxooctanoyl-[acp] => (3R)-3-Hydroxyoctanoyl-[acyl-carrier protein]. Reaction R04536.
(11) (3R)-3-Hydroxyoctanoyl-[acyl-carrier protein] => trans-Oct-2-enoyl-[acp]. (3R)-3-Hydroxyoctanoyl-[acyl-carrier protein] <=> trans-Oct-2-enoyl-[acp] + H2O (R04537, EC 4.2.1.59). Catalysed by 3-hydroxyacyl-[acyl-carrier protein] dehydratase / trans-2-decenoyl-[acyl-carrier protein] isomerase: fabA; 3-hydroxyacyl-[acyl-carrier-protein] dehydratase: fabZ.
(12) trans-Oct-2-enoyl-[acp] => Octanoyl-[acp]. Octanoyl-[acp] + NAD+ <=> trans-Oct-2-enoyl-[acp] + NADH + H+ (R04958, EC 1.3.1.9). Catalysed by enoyl-[acyl-carrier protein] reductase I: fabI. Alternatively: Octanoyl-[acp] + NADP+ <=> trans-Oct-2-enoyl-[acp] + NADPH + H+ (R04959, EC 1.3.1.10). Catalysed by enoyl-[acyl-carrier protein] reductase I: fabI.
(13) Octanoyl-[acp] + Malonyl-[acyl-carrier protein] => 3-Oxodecanoyl-[acp]. Octanoyl-[acp] + Malonyl-[acyl-carrier protein] <=> 3-Oxodecanoyl-[acp] + CO2 + Acyl-carrier protein (R04960, EC 2.3.1.41). Catalysed by 3-oxoacyl-[acyl-carrier-protein] synthase I: fabB.
(14) 3-Oxodecanoyl-[acp] => (3R)-3-Hydroxydecanoyl-[acyl-carrier protein]. Reaction R04534.
(15) (3R)-3-Hydroxydecanoyl-[acyl-carrier protein] => trans-Dec-2-enoyl-[acp]. (3R)-3-Hydroxydecanoyl-[acyl-carrier protein] <=> trans-Dec-2-enoyl-[acp] + H2O (R04535, EC 4.2.1.59). Catalysed by 3-hydroxyacyl-[acyl-carrier protein] dehydratase / trans-2-decenoyl-[acyl-carrier protein] isomerase: fabA; 3-hydroxyacyl-[acyl-carrier-protein] dehydratase: fabZ.
(16) trans-Dec-2-enoyl-[acp] => Decanoyl-[acp]. Decanoyl-[acp] + NAD+ <=> trans-Dec-2-enoyl-[acp] + NADH + H+ (R04961, EC 1.3.1.9). Catalysed by enoyl-[acyl-carrier protein] reductase I: fabI. Alternatively: Decanoyl-[acp] + NADP+ <=> trans-Dec-2-enoyl-[acp] + NADPH + H+ (R04962, EC 1.3.1.10). Catalysed by enoyl-[acyl-carrier protein] reductase I: fabI.
(17) Decanoyl-[acp] + Malonyl-[acyl-carrier protein] => 3-Oxododecanoyl-[acp]. Decanoyl-[acp] + Malonyl-[acyl-carrier protein] <=> 3-Oxododecanoyl-[acp] + CO2 + Acyl-carrier protein (R04963, EC 2.3.1.41). Catalysed by 3-oxoacyl-[acyl-carrier-protein] synthase I: fabB.
(18) 3-Oxododecanoyl-[acp] => (3R)-3-Hydroxydodecanoyl-[acyl-carrier protein]. Reaction R04964.
(19) (3R)-3-Hydroxydodecanoyl-[acyl-carrier protein] => trans-Dodec-2-enoyl-[acp]. (3R)-3-Hydroxydodecanoyl-[acyl-carrier protein] <=> trans-Dodec-2-enoyl-[acp] + H2O (R04965, EC 4.2.1.59). Catalysed by 3-hydroxyacyl-[acyl-carrier protein] dehydratase / trans-2-decenoyl-[acyl-carrier protein] isomerase: fabA; 3-hydroxyacyl-[acyl-carrier-protein] dehydratase: fabZ.
(20) trans-Dodec-2-enoyl-[acp] => Dodecanoyl-[acyl-carrier protein]. Dodecanoyl-[acyl-carrier protein] + NAD+ <=> trans-Dodec-2-enoyl-[acp] + NADH + H+ (R04724, EC 1.3.1.9). Catalysed by enoyl-[acyl-carrier protein] reductase I: fabI. Alternatively: Dodecanoyl-[acyl-carrier protein] + NADP+ <=> trans-Dodec-2-enoyl-[acp] + NADPH + H+ (R04725, EC 1.3.1.10). Catalysed by enoyl-[acyl-carrier protein] reductase I: fabI.
(21) Dodecanoyl-[acyl-carrier protein] + Malonyl-[acyl-carrier protein] => 3-Oxotetradecanoyl-[acp]. Dodecanoyl-[acyl-carrier protein] + Malonyl-[acyl-carrier protein] <=> 3-Oxotetradecanoyl-[acp] + CO2 + Acyl-carrier protein (R04726, EC 2.3.1.41). Catalysed by 3-oxoacyl-[acyl-carrier-protein] synthase I: fabB.
(22) 3-Oxotetradecanoyl-[acp] => (3R)-3-Hydroxytetradecanoyl-[acyl-carrier protein]. Reaction R04566.
(23) (3R)-3-Hydroxytetradecanoyl-[acyl-carrier protein] => trans-Tetradec-2-enoyl-[acp]. (3R)-3-Hydroxytetradecanoyl-[acyl-carrier protein] <=> trans-Tetradec-2-enoyl-[acp] + H2O (R04568, EC 4.2.1.59). Catalysed by 3-hydroxyacyl-[acyl-carrier protein] dehydratase / trans-2-decenoyl-[acyl-carrier protein] isomerase: fabA; 3-hydroxyacyl-[acyl-carrier-protein] dehydratase: fabZ.
(24) trans-Tetradec-2-enoyl-[acp] => Tetradecanoyl-[acp]. Tetradecanoyl-[acp] + NAD+ <=> trans-Tetradec-2-enoyl-[acp] + NADH + H+ (R04966, EC 1.3.1.9). Catalysed by enoyl-[acyl-carrier protein] reductase I: fabI. Alternatively: Tetradecanoyl-[acp] + NADP+ <=> trans-Tetradec-2-enoyl-[acp] + NADPH + H+ (R04967, EC 1.3.1.10). Catalysed by enoyl-[acyl-carrier protein] reductase I: fabI.
(25) Tetradecanoyl-[acp] + Malonyl-[acyl-carrier protein] => 3-Oxohexadecanoyl-[acp]. Tetradecanoyl-[acp] + Malonyl-[acyl-carrier protein] <=> 3-Oxohexadecanoyl-[acp] + CO2 + Acyl-carrier protein (R04968, EC 2.3.1.41). Catalysed by 3-oxoacyl-[acyl-carrier-protein] synthase I: fabB.
(26) 3-Oxohexadecanoyl-[acp] => (3R)-3-Hydroxypalmitoyl-[acyl-carrier protein]. Reaction R04543.
(27) (3R)-3-Hydroxypalmitoyl-[acyl-carrier protein] => trans-Hexadec-2-enoyl-[acp]. (3R)-3-Hydroxypalmitoyl-[acyl-carrier protein] <=> trans-Hexadec-2-enoyl-[acp] + H2O (R04544, EC 4.2.1.59). Catalysed by 3-hydroxyacyl-[acyl-carrier protein] dehydratase / trans-2-decenoyl-[acyl-carrier protein] isomerase: fabA; 3-hydroxyacyl-[acyl-carrier-protein] dehydratase: fabZ.
(28) trans-Hexadec-2-enoyl-[acp] => Hexadecanoyl-[acp]. Hexadecanoyl-[acp] + NAD+ <=> trans-Hexadec-2-enoyl-[acp] + NADH + H+ (R04969, EC 1.3.1.9). Catalysed by enoyl-[acyl-carrier protein] reductase I: fabI. Alternatively: Hexadecanoyl-[acp] + NADP+ <=> trans-Hexadec-2-enoyl-[acp] + NADPH + H+ (R04970, EC 1.3.1.10). Catalysed by enoyl-[acyl-carrier protein] reductase I: fabI.

Reaction sequence 2 (genes listed for only part of it):
(1) Palmitoyl-CoA => trans-Hexadec-2-enoyl-CoA. Palmitoyl-CoA + FAD <=> trans-Hexadec-2-enoyl-CoA + FADH2 (R01279, EC 1.3.99.-). Catalysed by acyl-CoA dehydrogenase: fadE (AAEY27_17425).
(2) trans-Hexadec-2-enoyl-CoA <=> (S)-3-Hydroxyhexadecanoyl-CoA. (S)-3-Hydroxyhexadecanoyl-CoA <=> trans-Hexadec-2-enoyl-CoA + H2O (R04738, EC 4.2.1.17). Catalysed by 3-hydroxyacyl-CoA dehydrogenase / enoyl-CoA hydratase / 3-hydroxybutyryl-CoA epimerase: fadJ (AAEY27_07100); 3-hydroxyacyl-CoA dehydrogenase / enoyl-CoA hydratase / 3-hydroxybutyryl-CoA epimerase / enoyl-CoA isomerase: fadB (AAEY27_21075).
(3) (S)-3-Hydroxyhexadecanoyl-CoA <=> 3-Oxopalmitoyl-CoA. (S)-3-Hydroxyhexadecanoyl-CoA + NAD+ <=> 3-Oxopalmitoyl-CoA + NADH + H+ (R04737, EC 1.1.1.35). Catalysed by 3-hydroxyacyl-CoA dehydrogenase / enoyl-CoA hydratase / 3-hydroxybutyryl-CoA epimerase: fadJ; 3-hydroxyacyl-CoA dehydrogenase / enoyl-CoA hydratase / 3-hydroxybutyryl-CoA epimerase / enoyl-CoA isomerase: fadB.
(4) 3-Oxopalmitoyl-CoA <=> Tetradecanoyl-CoA + Acetyl-CoA. Tetradecanoyl-CoA + Acetyl-CoA <=> CoA + 3-Oxopalmitoyl-CoA (R03991, EC 2.3.1.16). Catalysed by acetyl-CoA acyltransferase: fadI (AAEY27_07095), fadA (AAEY27_21080).
(5) Tetradecanoyl-CoA => trans-Tetradec-2-enoyl-CoA. Tetradecanoyl-CoA + FAD <=> trans-Tetradec-2-enoyl-CoA + FADH2 (R03990, EC 1.3.99.-). Catalysed by acyl-CoA dehydrogenase: fadE.
(6) trans-Tetradec-2-enoyl-CoA <=> (S)-3-Hydroxytetradecanoyl-CoA. (S)-3-Hydroxytetradecanoyl-CoA <=> trans-Tetradec-2-enoyl-CoA + H2O (R04740, EC 4.2.1.17). Catalysed by 3-hydroxyacyl-CoA dehydrogenase / enoyl-CoA hydratase / 3-hydroxybutyryl-CoA epimerase: fadJ; 3-hydroxyacyl-CoA dehydrogenase / enoyl-CoA hydratase / 3-hydroxybutyryl-CoA epimerase / enoyl-CoA isomerase: fadB.
(7) (S)-3-Hydroxytetradecanoyl-CoA <=> 3-Oxotetradecanoyl-CoA. (S)-3-Hydroxytetradecanoyl-CoA + NAD+ <=> 3-Oxotetradecanoyl-CoA + NADH (R04739, EC 1.1.1.35). Catalysed by 3-hydroxyacyl-CoA dehydrogenase / enoyl-CoA hydratase / 3-hydroxybutyryl-CoA epimerase: fadJ; 3-hydroxyacyl-CoA dehydrogenase / enoyl-CoA hydratase / 3-hydroxybutyryl-CoA epimerase / enoyl-CoA isomerase: fadB.
(8) 3-Oxotetradecanoyl-CoA <=> Lauroyl-CoA + Acetyl-CoA. Lauroyl-CoA + Acetyl-CoA <=> CoA + 3-Oxotetradecanoyl-CoA (R03858, EC 2.3.1.16). Catalysed by acetyl-CoA acyltransferase: fadI, fadA.
(9) Lauroyl-CoA => 2-trans-Dodecenoyl-CoA. Lauroyl-CoA + FAD <=> 2-trans-Dodecenoyl-CoA + FADH2 (R03857, EC 1.3.99.-). Catalysed by acyl-CoA dehydrogenase: fadE.
(10) 2-trans-Dodecenoyl-CoA <=> (S)-3-Hydroxydodecanoyl-CoA. (S)-3-Hydroxydodecanoyl-CoA <=> 2-trans-Dodecenoyl-CoA + H2O (R04170, EC 4.2.1.17). Catalysed by 3-hydroxyacyl-CoA dehydrogenase / enoyl-CoA hydratase / 3-hydroxybutyryl-CoA epimerase: fadJ; 3-hydroxyacyl-CoA dehydrogenase / enoyl-CoA hydratase / 3-hydroxybutyryl-CoA epimerase / enoyl-CoA isomerase: fadB.
(11) (S)-3-Hydroxydodecanoyl-CoA <=> 3-Oxododecanoyl-CoA. (S)-3-Hydroxydodecanoyl-CoA + NAD+ <=> 3-Oxododecanoyl-CoA + NADH + H+ (R04741, EC 1.1.1.35). Catalysed by 3-hydroxyacyl-CoA dehydrogenase / enoyl-CoA hydratase / 3-hydroxybutyryl-CoA epimerase: fadJ; 3-hydroxyacyl-CoA dehydrogenase / enoyl-CoA hydratase / 3-hydroxybutyryl-CoA epimerase / enoyl-CoA isomerase: fadB.
(12) 3-Oxododecanoyl-CoA <=> Decanoyl-CoA + Acetyl-CoA. Decanoyl-CoA + Acetyl-CoA <=> CoA + 3-Oxododecanoyl-CoA (R04742, EC 2.3.1.16). Catalysed by acetyl-CoA acyltransferase: fadI, fadA.
(13) Decanoyl-CoA => trans-Dec-2-enoyl-CoA. Decanoyl-CoA + FAD <=> trans-Dec-2-enoyl-CoA + FADH2 (R04754, EC 1.3.99.-). Catalysed by acyl-CoA dehydrogenase: fadE.
(14) trans-Dec-2-enoyl-CoA <=> (S)-Hydroxydecanoyl-CoA. (S)-Hydroxydecanoyl-CoA <=> trans-Dec-2-enoyl-CoA + H2O (R04744, EC 4.2.1.17). Catalysed by 3-hydroxyacyl-CoA dehydrogenase / enoyl-CoA hydratase / 3-hydroxybutyryl-CoA epimerase: fadJ; 3-hydroxyacyl-CoA dehydrogenase / enoyl-CoA hydratase / 3-hydroxybutyryl-CoA epimerase / enoyl-CoA isomerase: fadB.
(15) (S)-Hydroxydecanoyl-CoA <=> 3-Oxodecanoyl-CoA. Reaction R04743.
(16) 3-Oxodecanoyl-CoA <=> Octanoyl-CoA + Acetyl-CoA. Octanoyl-CoA + Acetyl-CoA <=> CoA + 3-Oxodecanoyl-CoA (R03778, EC 2.3.1.16). Catalysed by acetyl-CoA acyltransferase: fadI, fadA.
(17) Octanoyl-CoA => trans-Oct-2-enoyl-CoA. Octanoyl-CoA + FAD <=> trans-Oct-2-enoyl-CoA + FADH2 (R03777, EC 1.3.99.-). Catalysed by acyl-CoA dehydrogenase: fadE.
(18) trans-Oct-2-enoyl-CoA <=> (S)-3-Hydroxyoctanoyl-CoA. (S)-3-Hydroxyoctanoyl-CoA <=> trans-Oct-2-enoyl-CoA + H2O (R04746, EC 4.2.1.17). Catalysed by 3-hydroxyacyl-CoA dehydrogenase / enoyl-CoA hydratase / 3-hydroxybutyryl-CoA epimerase: fadJ; 3-hydroxyacyl-CoA dehydrogenase / enoyl-CoA hydratase / 3-hydroxybutyryl-CoA epimerase / enoyl-CoA isomerase: fadB.
(19) (S)-3-Hydroxyoctanoyl-CoA <=> 3-Oxooctanoyl-CoA. (S)-3-Hydroxyoctanoyl-CoA + NAD+ <=> 3-Oxooctanoyl-CoA + NADH + H+ (R04745, EC 1.1.1.35). Catalysed by 3-hydroxyacyl-CoA dehydrogenase / enoyl-CoA hydratase / 3-hydroxybutyryl-CoA epimerase: fadJ; 3-hydroxyacyl-CoA dehydrogenase / enoyl-CoA hydratase / 3-hydroxybutyryl-CoA epimerase / enoyl-CoA isomerase: fadB.
(20) 3-Oxooctanoyl-CoA <=> Hexanoyl-CoA + Acetyl-CoA. Hexanoyl-CoA + Acetyl-CoA <=> CoA + 3-Oxooctanoyl-CoA (R04747, EC 2.3.1.16). Catalysed by acetyl-CoA acyltransferase: fadI, fadA.
(21) Hexanoyl-CoA => trans-Hex-2-enoyl-CoA. Hexanoyl-CoA + FAD <=> trans-Hex-2-enoyl-CoA + FADH2 (R04751, EC 1.3.99.-). Catalysed by acyl-CoA dehydrogenase: fadE.
(22) trans-Hex-2-enoyl-CoA <=> (S)-Hydroxyhexanoyl-CoA. (S)-Hydroxyhexanoyl-CoA <=> trans-Hex-2-enoyl-CoA + H2O (R04749, EC 4.2.1.17). Catalysed by 3-hydroxyacyl-CoA dehydrogenase / enoyl-CoA hydratase / 3-hydroxybutyryl-CoA epimerase: fadJ; 3-hydroxyacyl-CoA dehydrogenase / enoyl-CoA hydratase / 3-hydroxybutyryl-CoA epimerase / enoyl-CoA isomerase: fadB.
(23) (S)-Hydroxyhexanoyl-CoA <=> 3-Oxohexanoyl-CoA. (S)-Hydroxyhexanoyl-CoA + NAD+ <=> 3-Oxohexanoyl-CoA + NADH + H+ (R04748, EC 1.1.1.35). Catalysed by 3-hydroxyacyl-CoA dehydrogenase / enoyl-CoA hydratase / 3-hydroxybutyryl-CoA epimerase: fadJ; 3-hydroxyacyl-CoA dehydrogenase / enoyl-CoA hydratase / 3-hydroxybutyryl-CoA epimerase / enoyl-CoA isomerase: fadB.
(24) 3-Oxohexanoyl-CoA <=> Butanoyl-CoA + Acetyl-CoA. Acetyl-CoA + Butanoyl-CoA <=> CoA + 3-Oxohexanoyl-CoA (R01177, EC 2.3.1.16). Catalysed by acetyl-CoA acyltransferase: fadI, fadA.
(25) Butanoyl-CoA <=> Crotonoyl-CoA. Butanoyl-CoA + FAD <=> FADH2 + Crotonoyl-CoA (R01175, EC 1.3.99.-). Catalysed by acyl-CoA dehydrogenase: fadE.
(26) Crotonoyl-CoA <=> (S)-3-Hydroxybutanoyl-CoA. (S)-3-Hydroxybutanoyl-CoA <=> Crotonoyl-CoA + H2O (R03026, EC 4.2.1.17). Catalysed by 3-hydroxyacyl-CoA dehydrogenase / enoyl-CoA hydratase / 3-hydroxybutyryl-CoA epimerase: fadJ; 3-hydroxyacyl-CoA dehydrogenase / enoyl-CoA hydratase / 3-hydroxybutyryl-CoA epimerase / enoyl-CoA isomerase: fadB.
(27) (S)-3-Hydroxybutanoyl-CoA <=> Acetoacetyl-CoA. (S)-3-Hydroxybutanoyl-CoA + NAD+ <=> Acetoacetyl-CoA + NADH + H+ (R01975, EC 1.1.1.35). Catalysed by 3-hydroxyacyl-CoA dehydrogenase / enoyl-CoA hydratase / 3-hydroxybutyryl-CoA epimerase: fadJ; 3-hydroxyacyl-CoA dehydrogenase / enoyl-CoA hydratase / 3-hydroxybutyryl-CoA epimerase / enoyl-CoA isomerase: fadB.
(28) Acetoacetyl-CoA <=> Acetyl-CoA. 2 Acetyl-CoA <=> CoA + Acetoacetyl-CoA (R00238, EC 2.3.1.16). Catalysed by acetyl-CoA acyltransferase: fadI, fadA.

Further reactions:
* Acetyl-CoA => Malonyl-CoA. ATP + Acetyl-CoA + HCO3- <=> ADP + Orthophosphate + Malonyl-CoA (R00742, EC 6.4.1.2). Catalysed by acetyl-CoA carboxylase, biotin carboxylase subunit: accC (AAEY27_02395); acetyl-CoA carboxylase carboxyl transferase subunit beta: accD (AAEY27_07190); acetyl-CoA carboxylase biotin carboxyl carrier protein: accB (AAEY27_02400).
* Hexadecanoic acid => Palmitoyl-CoA. ATP + Hexadecanoic acid + CoA <=> AMP + Palmitoyl-CoA + Diphosphate (R01280, EC 6.2.1.3). Catalysed by long-chain-fatty-acid---CoA ligase: fadD (AAEY27_09770).
* Hexadecanoyl-[acp] => 3-Oxostearoyl-[acp]. Hexadecanoyl-[acp] + Malonyl-[acyl-carrier protein] <=> 3-Oxostearoyl-[acp] + Acyl-carrier protein + CO2 (R07762, EC 2.3.1.41). Catalysed by 3-oxoacyl-[acyl-carrier-protein] synthase I: fabB.
* (3R)-3-Hydroxyoctadecanoyl-[acyl-carrier protein] => (2E)-Octadecenoyl-[acp]. (3R)-3-Hydroxyoctadecanoyl-[acyl-carrier protein] <=> (2E)-Octadecenoyl-[acp] + H2O (R07764, EC 2.3.1.-, 4.2.1.-). Catalysed by 3-hydroxyacyl-[acyl-carrier-protein] dehydratase: fabZ.
* (2E)-Octadecenoyl-[acp] => Octadecanoyl-[acyl-carrier protein]. (2E)-Octadecenoyl-[acp] + NADH + H+ <=> Octadecanoyl-[acyl-carrier protein] + NAD+ (R07765, EC 1.3.1.9). Catalysed by enoyl-[acyl-carrier protein] reductase I: fabI.

This pathway is Fatty acid metabolism - Kosakonia calanthes.
KEGG pathway kca01212
Class: Pathway map

Modules complete in this genome:
* beta-Oxidation, acyl-CoA synthesis (M00086)
* Fatty acid biosynthesis, elongation (M00083)
* beta-Oxidation (M00087)
